Amino acid metabolism: Lysine biosynthesis in an organism or community that the file does not name
Subsystem of iLB1025 (pwendering/respiration_modelling), a genome-scale metabolic model of an organism or community that the file does not name. It holds 5 reactions and 5 genes.
The model file names no subsystems; reactions are grouped by the subsystem or pathway that their identifiers have in BiGG, VMH, KEGG or MetaCyc, so a group may be only a fragment of its pathway.

- L-Aspartate 4-semialdehyde + Pyruvate → L-2,3-Dihydrodipicolinate + 2 H2O + H+ in the chloroplast. L-aspartate-4-semialdehyde hydro-lyase (adding pyruvate and cyclizing), encoded by 307805.
- L-2,3-Dihydrodipicolinate + H+ + NADPH → NADP+ + 2,3,4,5-Tetrahydrodipicolinate in the chloroplast. dihydrodipicolinate reductase (EC 1.5.1.34), encoded by 309543.
- L-Glutamate + H2O + H+ + 2,3,4,5-Tetrahydrodipicolinate ⇌ LL-2,6-Diaminoheptanedioate + 2-Oxoglutarate in the chloroplast. LL-diaminopimelate aminotransferase, encoded by 305044.
- LL-2,6-Diaminoheptanedioate ⇌ meso-2,6-Diaminoheptanedioate in the chloroplast. diaminopimelate epimerase, encoded by 309839.
- meso-2,6-Diaminoheptanedioate + H+ → CO2 + L-Lysine in the chloroplast. diaminopimelate decarboxylase (EC 4.1.1.20), encoded by 308550.

Genes: 309839, 305044, 309543, 307805, 308550